A KEGG organism pathway
Organism: Clostridium sp. BNL1100 (Prokaryotes > Bacteria > Clostridia > Clostridium)
The steps and any description are KEGG's general ones. This genome's genes are matched to them by orthology.

[Reaction sequence 1 (genes listed for only part of it)]
1) 5-Phospho-alpha-D-ribose 1-diphosphate + L-Glutamine => 5-Phosphoribosylamine. 5-Phosphoribosylamine + Diphosphate + L-Glutamate <=> L-Glutamine + 5-Phospho-alpha-D-ribose 1-diphosphate + H2O (R01072, EC 2.4.2.14). Catalysed by amidophosphoribosyltransferase: Clo1100_2589.
2) 5-Phosphoribosylamine => 5'-Phosphoribosylglycinamide. ATP + 5-Phosphoribosylamine + Glycine <=> ADP + Orthophosphate + 5'-Phosphoribosylglycinamide (R04144, EC 6.3.4.13). Catalysed by phosphoribosylamine---glycine ligase: Clo1100_2585.
3) 5'-Phosphoribosylglycinamide => 5'-Phosphoribosyl-N-formylglycinamide. 10-Formyltetrahydrofolate + 5'-Phosphoribosylglycinamide <=> Tetrahydrofolate + 5'-Phosphoribosyl-N-formylglycinamide (R04325, EC 2.1.2.2). Catalysed by phosphoribosylglycinamide formyltransferase 1: Clo1100_2587.
4) 5'-Phosphoribosyl-N-formylglycinamide => 2-(Formamido)-N1-(5'-phosphoribosyl)acetamidine. ATP + 5'-Phosphoribosyl-N-formylglycinamide + L-Glutamine + H2O <=> ADP + Orthophosphate + 2-(Formamido)-N1-(5'-phosphoribosyl)acetamidine + L-Glutamate (R04463, EC 6.3.5.3). Catalysed by phosphoribosylformylglycinamidine synthase: Clo1100_1496.
5) 2-(Formamido)-N1-(5'-phosphoribosyl)acetamidine => Aminoimidazole ribotide. ATP + 2-(Formamido)-N1-(5'-phosphoribosyl)acetamidine <=> ADP + Orthophosphate + Aminoimidazole ribotide (R04208, EC 6.3.3.1). Catalysed by phosphoribosylformylglycinamidine cyclo-ligase: Clo1100_2588.
6) Aminoimidazole ribotide => 5-Carboxyamino-1-(5-phospho-D-ribosyl)imidazole. Reaction R07404. No gene is listed for this step.
7) 5-Carboxyamino-1-(5-phospho-D-ribosyl)imidazole <=> 1-(5-Phospho-D-ribosyl)-5-amino-4-imidazolecarboxylate (R07405, EC 5.4.99.18). Catalysed by 5-(carboxyamino)imidazole ribonucleotide mutase: Clo1100_2590.
8) 1-(5-Phospho-D-ribosyl)-5-amino-4-imidazolecarboxylate <=> 1-(5'-Phosphoribosyl)-5-amino-4-(N-succinocarboxamide)-imidazole. ATP + 1-(5-Phospho-D-ribosyl)-5-amino-4-imidazolecarboxylate + L-Aspartate <=> ADP + Orthophosphate + 1-(5'-Phosphoribosyl)-5-amino-4-(N-succinocarboxamide)-imidazole (R04591, EC 6.3.2.6). Catalysed by phosphoribosylaminoimidazole-succinocarboxamide synthase: Clo1100_0413.
9) 1-(5'-Phosphoribosyl)-5-amino-4-(N-succinocarboxamide)-imidazole <=> 1-(5'-Phosphoribosyl)-5-amino-4-imidazolecarboxamide. 1-(5'-Phosphoribosyl)-5-amino-4-(N-succinocarboxamide)-imidazole <=> Fumarate + 1-(5'-Phosphoribosyl)-5-amino-4-imidazolecarboxamide (R04559, EC 4.3.2.2). Catalysed by adenylosuccinate lyase: Clo1100_1812.
10) 1-(5'-Phosphoribosyl)-5-amino-4-imidazolecarboxamide => 1-(5'-Phosphoribosyl)-5-formamido-4-imidazolecarboxamide. 10-Formyltetrahydrofolate + 1-(5'-Phosphoribosyl)-5-amino-4-imidazolecarboxamide <=> Tetrahydrofolate + 1-(5'-Phosphoribosyl)-5-formamido-4-imidazolecarboxamide (R04560, EC 2.1.2.3). Catalysed by phosphoribosylaminoimidazolecarboxamide formyltransferase / IMP cyclohydrolase: Clo1100_2586.
11) 1-(5'-Phosphoribosyl)-5-formamido-4-imidazolecarboxamide <=> IMP. IMP + H2O <=> 1-(5'-Phosphoribosyl)-5-formamido-4-imidazolecarboxamide (R01127, EC 3.5.4.10). Catalysed by phosphoribosylaminoimidazolecarboxamide formyltransferase / IMP cyclohydrolase: Clo1100_2586.

[Reaction sequence 2 (genes listed for only part of it)]
1) IMP => Xanthosine 5'-phosphate. IMP + NAD+ + H2O <=> Xanthosine 5'-phosphate + NADH + H+ (R01130, EC 1.1.1.205). Catalysed by IMP dehydrogenase: Clo1100_0422.
2) Xanthosine 5'-phosphate => GMP. ATP + Xanthosine 5'-phosphate + Ammonia <=> AMP + Diphosphate + GMP (R01230, EC 6.3.5.2). Catalysed by GMP synthase (glutamine-hydrolysing): Clo1100_2638. Alternatively: ATP + Xanthosine 5'-phosphate + L-Glutamine + H2O <=> AMP + Diphosphate + GMP + L-Glutamate (R01231, EC 6.3.5.2). Catalysed by GMP synthase (glutamine-hydrolysing): Clo1100_2638.
3) GMP <=> GDP. ATP + GMP <=> ADP + GDP (R00332, EC 2.7.4.8). Catalysed by guanylate kinase: Clo1100_2121.
4) GDP <=> GTP. Reaction R00330. No gene is listed for this step.

[Reaction sequence 3 (genes listed for only part of it)]
1) AMP => IMP. Reaction R00181. No gene is listed for this step.
2) IMP => Inosine. IMP + H2O <=> Inosine + Orthophosphate (R01126, EC 3.1.3.5). Catalysed by 5'-nucleotidase / UDP-sugar diphosphatase: Clo1100_0688.
3) From the substrate of step 1: AMP => Adenosine. AMP + H2O <=> Adenosine + Orthophosphate (R00183, EC 3.1.3.5). Catalysed by 5'-nucleotidase / UDP-sugar diphosphatase: Clo1100_0688.
4) Adenosine => Inosine. Adenosine + H2O <=> Inosine + Ammonia (R01560, EC 3.5.4.4). Catalysed by purine-nucleoside/S-methyl-5'-thioadenosine phosphorylase / adenosine deaminase: Clo1100_1670.
5) Inosine <=> Hypoxanthine. Inosine + Orthophosphate <=> Hypoxanthine + alpha-D-Ribose 1-phosphate (R01863, EC 2.4.2.1). Catalysed by purine-nucleoside phosphorylase: Clo1100_3970; purine-nucleoside/S-methyl-5'-thioadenosine phosphorylase / adenosine deaminase: Clo1100_1670.
6) Hypoxanthine => Xanthine. Reaction R01768 or R01769. No gene is listed for this step.
7) Xanthine => Urate. Reaction R02103 or R02107. No gene is listed for this step.

[Reaction sequence 4 (genes listed for only part of it)]
1) IMP => N6-(1,2-Dicarboxyethyl)-AMP. GTP + IMP + L-Aspartate <=> GDP + Orthophosphate + N6-(1,2-Dicarboxyethyl)-AMP (R01135, EC 6.3.4.4). Catalysed by adenylosuccinate synthase: Clo1100_0820.
2) N6-(1,2-Dicarboxyethyl)-AMP => AMP. N6-(1,2-Dicarboxyethyl)-AMP <=> Fumarate + AMP (R01083, EC 4.3.2.2). Catalysed by adenylosuccinate lyase: Clo1100_1812.
3) AMP <=> ADP. ATP + AMP <=> 2 ADP (R00127, EC 2.7.4.3). Catalysed by adenylate kinase: Clo1100_0456.
4) ADP <=> ATP. Reaction R00331. No gene is listed for this step.

[Reaction sequence 5 (genes listed for only part of it)]
1) GMP => Guanosine. GMP + H2O <=> Guanosine + Orthophosphate (R01227, EC 3.1.3.5). Catalysed by 5'-nucleotidase / UDP-sugar diphosphatase: Clo1100_0688.
2) Guanosine <=> Guanine. Guanosine + Orthophosphate <=> Guanine + alpha-D-Ribose 1-phosphate (R02147, EC 2.4.2.1). Catalysed by purine-nucleoside phosphorylase: Clo1100_3970; purine-nucleoside/S-methyl-5'-thioadenosine phosphorylase / adenosine deaminase: Clo1100_1670.
3) Guanine => Xanthine. Reaction R01676. No gene is listed for this step.
4) Xanthine => Urate. Reaction R02103 or R02107. No gene is listed for this step.

[Further reactions]
D-Ribose 5-phosphate => 5-Phospho-alpha-D-ribose 1-diphosphate. ATP + D-Ribose 5-phosphate <=> AMP + 5-Phospho-alpha-D-ribose 1-diphosphate (R01049, EC 2.7.6.1). Catalysed by ribose-phosphate pyrophosphokinase: Clo1100_3813.
1-(5'-Phosphoribosyl)-5-amino-4-imidazolecarboxamide <=> 5-Amino-4-imidazolecarboxyamide. 1-(5'-Phosphoribosyl)-5-amino-4-imidazolecarboxamide + Diphosphate <=> 5-Amino-4-imidazolecarboxyamide + 5-Phospho-alpha-D-ribose 1-diphosphate (R04378, EC 2.4.2.7). Catalysed by adenine phosphoribosyltransferase: Clo1100_0868, Clo1100_2296.
AMP => Adenine. AMP + H2O <=> Adenine + D-Ribose 5-phosphate (R00182, EC 3.2.2.4). Catalysed by pyrimidine/purine-5'-nucleotide nucleosidase: Clo1100_3119.
Hypoxanthine => IMP. IMP + Diphosphate <=> Hypoxanthine + 5-Phospho-alpha-D-ribose 1-diphosphate (R01132, EC 2.4.2.8). Catalysed by hypoxanthine phosphoribosyltransferase: Clo1100_0079.
Adenine <=> Deoxyadenosine. Deoxyadenosine + Orthophosphate <=> Adenine + 2-Deoxy-D-ribose 1-phosphate (R02557, EC 2.4.2.1). Catalysed by purine-nucleoside phosphorylase: Clo1100_3970.
dAMP <=> dADP. ATP + dAMP <=> ADP + dADP (R01547, EC 2.7.4.3). Catalysed by adenylate kinase: Clo1100_0456.
dAMP <=> Deoxyadenosine. dAMP + H2O <=> Deoxyadenosine + Orthophosphate (R02088, EC 3.1.3.5, 3.1.3.89). Catalysed by 5'-deoxynucleotidase: Clo1100_2133; 5'-nucleotidase / UDP-sugar diphosphatase: Clo1100_0688.
Deoxyinosine <=> Hypoxanthine. Deoxyinosine + Orthophosphate <=> Hypoxanthine + 2-Deoxy-D-ribose 1-phosphate (R02748, EC 2.4.2.1). Catalysed by purine-nucleoside phosphorylase: Clo1100_3970.
AMP <=> Adenine. AMP + Diphosphate <=> Adenine + 5-Phospho-alpha-D-ribose 1-diphosphate (R00190, EC 2.4.2.7). Catalysed by adenine phosphoribosyltransferase: Clo1100_0868, Clo1100_2296.
Inosine <=> IMP. ATP + Inosine <=> ADP + IMP (R01131, EC 2.7.1.73). Catalysed by nucleoside kinase: Clo1100_3013.
Adenosine <=> Adenine. Adenosine + Orthophosphate <=> Adenine + alpha-D-Ribose 1-phosphate (R01561, EC 2.4.2.1). Catalysed by purine-nucleoside phosphorylase: Clo1100_3970; purine-nucleoside/S-methyl-5'-thioadenosine phosphorylase / adenosine deaminase: Clo1100_1670.
Xanthine => Xanthosine 5'-phosphate. Xanthosine 5'-phosphate + Diphosphate <=> Xanthine + 5-Phospho-alpha-D-ribose 1-diphosphate (R02142, EC 2.4.2.22, 2.4.2.8). Catalysed by hypoxanthine phosphoribosyltransferase: Clo1100_0079; xanthine phosphoribosyltransferase: Clo1100_1109.
Xanthosine 5'-phosphate => Xanthosine. Xanthosine 5'-phosphate + H2O <=> Xanthosine + Orthophosphate (R02719, EC 3.1.3.5). Catalysed by 5'-nucleotidase / UDP-sugar diphosphatase: Clo1100_0688.
Xanthosine <=> Xanthine. Xanthosine + Orthophosphate <=> Xanthine + alpha-D-Ribose 1-phosphate (R02297, EC 2.4.2.1). Catalysed by purine-nucleoside phosphorylase: Clo1100_3970.
P1,P4-Bis(5'-adenosyl)tetraphosphate => ADP. P1,P4-Bis(5'-adenosyl)tetraphosphate + H2O <=> 2 ADP (R00125, EC 3.6.1.41). Catalysed by bis(5'-nucleosyl)-tetraphosphatase (symmetrical): Clo1100_1049.
ADP => dADP. dADP + Thioredoxin disulfide + H2O <=> Thioredoxin + ADP (R02017, EC 1.17.4.1). Catalysed by ribonucleoside-diphosphate reductase alpha chain: Clo1100_0849.
ATP => AMP. ATP + H2O <=> AMP + Diphosphate (R00087, EC 3.6.1.9). Catalysed by nucleoside triphosphate diphosphatase: Clo1100_3807.
ATP => dATP. ATP + Formate <=> dATP + CO2 + H2O (R11634, EC 1.1.98.6). Catalysed by ribonucleoside-triphosphate reductase (formate): Clo1100_1781.
GMP <=> Guanosine. ATP + Guanosine <=> ADP + GMP (R01228, EC 2.7.1.73). Catalysed by nucleoside kinase: Clo1100_3013.
Guanine => GMP. GMP + Diphosphate <=> Guanine + 5-Phospho-alpha-D-ribose 1-diphosphate (R01229, EC 2.4.2.22, 2.4.2.8). Catalysed by hypoxanthine phosphoribosyltransferase: Clo1100_0079; xanthine phosphoribosyltransferase: Clo1100_1109.
GDP => dGDP. dGDP + Thioredoxin disulfide + H2O <=> GDP + Thioredoxin (R02019, EC 1.17.4.1). Catalysed by ribonucleoside-diphosphate reductase alpha chain: Clo1100_0849.
dGTP => dGMP. dGTP + H2O <=> dGMP + Diphosphate (R01855, EC 3.6.1.-). Catalysed by XTP/dITP diphosphohydrolase: Clo1100_1036.
dGMP <=> Deoxyguanosine. dGMP + H2O <=> Deoxyguanosine + Orthophosphate (R01968, EC 3.1.3.5, 3.1.3.89). Catalysed by 5'-deoxynucleotidase: Clo1100_2133; 5'-nucleotidase / UDP-sugar diphosphatase: Clo1100_0688.
dGMP <=> dGDP. ATP + dGMP <=> ADP + dGDP (R02090, EC 2.7.4.8). Catalysed by guanylate kinase: Clo1100_2121.
N6-Succino-2-amino-2'-deoxyadenylate => dZMP. N6-Succino-2-amino-2'-deoxyadenylate <=> dZMP + Fumarate (R12851, EC 4.3.2.2). Catalysed by adenylosuccinate lyase: Clo1100_1812.
dZMP => dZDP. dZMP + ATP <=> dZDP + ADP (R12852, EC 2.7.4.8). Catalysed by guanylate kinase: Clo1100_2121.
Deoxyguanosine <=> Guanine. Deoxyguanosine + Orthophosphate <=> Guanine + 2-Deoxy-D-ribose 1-phosphate (R01969, EC 2.4.2.1). Catalysed by purine-nucleoside phosphorylase: Clo1100_3970.
dGTP => Deoxyguanosine. dGTP + H2O <=> Deoxyguanosine + Triphosphate (R01856, EC 3.1.5.1). Catalysed by dGTPase: Clo1100_1729, Clo1100_2134.
GTP => GMP. GTP + H2O <=> GMP + Diphosphate (R00426, EC 3.6.1.9). Catalysed by nucleoside triphosphate diphosphatase: Clo1100_3807.
GTP => Guanosine 3'-diphosphate 5'-triphosphate. ATP + GTP <=> AMP + Guanosine 3'-diphosphate 5'-triphosphate (R00429, EC 2.7.6.5). Catalysed by GTP diphosphokinase / guanosine-3',5'-bis(diphosphate) 3'-diphosphatase: Clo1100_2295; GTP pyrophosphokinase: Clo1100_3884.
Guanosine 3',5'-bis(diphosphate) <=> GDP. Guanosine 3',5'-bis(diphosphate) + H2O <=> GDP + Diphosphate (R00336, EC 3.1.7.2). Catalysed by GTP diphosphokinase / guanosine-3',5'-bis(diphosphate) 3'-diphosphatase: Clo1100_2295.
GTP => dGTP. GTP + Formate <=> dGTP + CO2 + H2O (R11633, EC 1.1.98.6). Catalysed by ribonucleoside-triphosphate reductase (formate): Clo1100_1781.
ITP => IMP. ITP + H2O <=> IMP + Diphosphate (R00720, EC 3.6.1.66). Catalysed by XTP/dITP diphosphohydrolase: Clo1100_1036; nucleoside triphosphate diphosphatase: Clo1100_3807.
ADP-ribose => D-Ribose 5-phosphate. ADP-ribose + H2O <=> AMP + D-Ribose 5-phosphate (R01054, EC 3.6.1.13, 3.6.1.-). Catalysed by ADP-ribose diphosphatase: Clo1100_2074.
alpha-D-Ribose 1-phosphate <=> D-Ribose 5-phosphate (R01057, EC 5.4.2.2, 5.4.2.7). Catalysed by phosphoglucomutase: Clo1100_1121; phosphopentomutase: Clo1100_3859.
XTP => Xanthosine 5'-phosphate. XTP + H2O <=> Xanthosine 5'-phosphate + Diphosphate (R02720, EC 3.6.1.66). Catalysed by XTP/dITP diphosphohydrolase: Clo1100_1036.
dITP => 2'-Deoxyinosine 5'-phosphate. dITP + H2O <=> 2'-Deoxyinosine 5'-phosphate + Diphosphate (R03531, EC 3.6.1.66). Catalysed by XTP/dITP diphosphohydrolase: Clo1100_1036.
2',3'-Cyclic AMP => 3'-AMP. 2',3'-Cyclic AMP + H2O <=> 3'-AMP (R03537, EC 3.1.4.16). Catalysed by 2',3'-cyclic-nucleotide 2'-phosphodiesterase: Clo1100_1669.
2',3'-Cyclic GMP => Guanosine 3'-phosphate. 2',3'-Cyclic GMP + H2O <=> Guanosine 3'-phosphate (R05135, EC 3.1.4.16). Catalysed by 2',3'-cyclic-nucleotide 2'-phosphodiesterase: Clo1100_1669.
Sulfate => Adenylyl sulfate. ATP + Sulfate <=> Diphosphate + Adenylyl sulfate (R00529, EC 2.7.7.4). Catalysed by bifunctional enzyme CysN/CysC: Clo1100_1949; sulfate adenylyltransferase subunit 2: Clo1100_1950.
Adenylyl sulfate => 3'-Phosphoadenylyl sulfate. ATP + Adenylyl sulfate <=> ADP + 3'-Phosphoadenylyl sulfate (R00509, EC 2.7.1.25). Catalysed by bifunctional enzyme CysN/CysC: Clo1100_1949.

The pathway described above: Purine metabolism - Clostridium sp. BNL1100
KEGG pathway clb00230
Class: Metabolism > Nucleotide metabolism

[Modules complete in this genome]
PRPP biosynthesis, ribose-5P => PRPP (M00005)
